Pathway: Fatty acid metabolism - Legionella waltersii
KEGG pathway lwa01212
Organism: Legionella waltersii (Prokaryotes > Bacteria > other Gammaproteobacteria > Legionella)
Derived from the reference map by orthology, which does not show that the pathway is active here.
Class: Pathway map

Fatty acid biosynthesis, elongation (module M00083, complete in this genome)
Step 1: Acetyl-[acyl-carrier protein] + Malonyl-[acyl-carrier protein] => Acetoacetyl-[acp]. Acetyl-[acyl-carrier protein] + Malonyl-[acyl-carrier protein] <=> Acetoacetyl-[acp] + CO2 + Acyl-carrier protein (R04355, EC 2.3.1.179, 2.3.1.41). Catalysed by 3-oxoacyl-[acyl-carrier-protein] synthase I: fabFc (SAMEA4504053_0680), fabFn (SAMEA4504053_0681); 3-oxoacyl-[acyl-carrier-protein] synthase II: ppsE (SAMEA4504053_0083), fabB_1 (SAMEA4504053_0131), fabB_2 (SAMEA4504053_1570).
Step 2: Acetoacetyl-[acp] => (3R)-3-Hydroxybutanoyl-[acyl-carrier protein]. (3R)-3-Hydroxybutanoyl-[acyl-carrier protein] + NADP+ <=> Acetoacetyl-[acp] + NADPH + H+ (R04533, EC 1.1.1.100). Catalysed by 3-oxoacyl-[acyl-carrier protein] reductase: fabG_7 (SAMEA4504053_1568), fabG_8 (SAMEA4504053_1606), fabG_9 (SAMEA4504053_2432).
Step 3: (3R)-3-Hydroxybutanoyl-[acyl-carrier protein] => But-2-enoyl-[acyl-carrier protein]. (3R)-3-Hydroxybutanoyl-[acyl-carrier protein] <=> But-2-enoyl-[acyl-carrier protein] + H2O (R04428, EC 4.2.1.59). Catalysed by 3-hydroxyacyl-[acyl-carrier-protein] dehydratase: fabZ (SAMEA4504053_0805).
Step 4: But-2-enoyl-[acyl-carrier protein] => Butyryl-[acp]. Butyryl-[acp] + NAD+ <=> But-2-enoyl-[acyl-carrier protein] + NADH + H+ (R04429, EC 1.3.1.9). Catalysed by enoyl-[acyl-carrier protein] reductase I: fabI_1 (SAMEA4504053_0245), fabI_2 (SAMEA4504053_2052), fabI_3 (SAMEA4504053_3227). Alternatively: Butyryl-[acp] + NADP+ <=> But-2-enoyl-[acyl-carrier protein] + NADPH + H+ (R04430, EC 1.3.1.10, 1.3.1.104). Catalysed by enoyl-[acyl-carrier protein] reductase I: fabI_1, fabI_2, fabI_3; enoyl-[acyl-carrier protein] reductase III: fabL (SAMEA4504053_0677).
Step 5: Butyryl-[acp] + Malonyl-[acyl-carrier protein] => 3-Oxohexanoyl-[acp]. Butyryl-[acp] + Malonyl-[acyl-carrier protein] <=> 3-Oxohexanoyl-[acp] + CO2 + Acyl-carrier protein (R04952, EC 2.3.1.179, 2.3.1.41). Catalysed by 3-oxoacyl-[acyl-carrier-protein] synthase I: fabFc, fabFn; 3-oxoacyl-[acyl-carrier-protein] synthase II: ppsE, fabB_1, fabB_2.
Step 6: 3-Oxohexanoyl-[acp] => (3R)-3-Hydroxyhexanoyl-[acyl-carrier protein]. (3R)-3-Hydroxyhexanoyl-[acyl-carrier protein] + NADP+ <=> 3-Oxohexanoyl-[acp] + NADPH + H+ (R04953, EC 1.1.1.100). Catalysed by 3-oxoacyl-[acyl-carrier protein] reductase: fabG_7, fabG_8, fabG_9.
Step 7: (3R)-3-Hydroxyhexanoyl-[acyl-carrier protein] => trans-Hex-2-enoyl-[acp]. (3R)-3-Hydroxyhexanoyl-[acyl-carrier protein] <=> trans-Hex-2-enoyl-[acp] + H2O (R04954, EC 4.2.1.59). Catalysed by 3-hydroxyacyl-[acyl-carrier-protein] dehydratase: fabZ.
Step 8: trans-Hex-2-enoyl-[acp] => Hexanoyl-[acp]. Hexanoyl-[acp] + NAD+ <=> trans-Hex-2-enoyl-[acp] + NADH + H+ (R04955, EC 1.3.1.9). Catalysed by enoyl-[acyl-carrier protein] reductase I: fabI_1, fabI_2, fabI_3. Alternatively: Hexanoyl-[acp] + NADP+ <=> trans-Hex-2-enoyl-[acp] + NADPH + H+ (R04956, EC 1.3.1.10, 1.3.1.104). Catalysed by enoyl-[acyl-carrier protein] reductase I: fabI_1, fabI_2, fabI_3; enoyl-[acyl-carrier protein] reductase III: fabL.
Step 9: Hexanoyl-[acp] + Malonyl-[acyl-carrier protein] => 3-Oxooctanoyl-[acp]. Hexanoyl-[acp] + Malonyl-[acyl-carrier protein] <=> 3-Oxooctanoyl-[acp] + CO2 + Acyl-carrier protein (R04957, EC 2.3.1.179, 2.3.1.41). Catalysed by 3-oxoacyl-[acyl-carrier-protein] synthase I: fabFc, fabFn; 3-oxoacyl-[acyl-carrier-protein] synthase II: ppsE, fabB_1, fabB_2.
Step 10: 3-Oxooctanoyl-[acp] => (3R)-3-Hydroxyoctanoyl-[acyl-carrier protein]. (3R)-3-Hydroxyoctanoyl-[acyl-carrier protein] + NADP+ <=> 3-Oxooctanoyl-[acp] + NADPH + H+ (R04536, EC 1.1.1.100). Catalysed by 3-oxoacyl-[acyl-carrier protein] reductase: fabG_7, fabG_8, fabG_9.
Step 11: (3R)-3-Hydroxyoctanoyl-[acyl-carrier protein] => trans-Oct-2-enoyl-[acp]. (3R)-3-Hydroxyoctanoyl-[acyl-carrier protein] <=> trans-Oct-2-enoyl-[acp] + H2O (R04537, EC 4.2.1.59). Catalysed by 3-hydroxyacyl-[acyl-carrier-protein] dehydratase: fabZ.
Step 12: trans-Oct-2-enoyl-[acp] => Octanoyl-[acp]. Octanoyl-[acp] + NAD+ <=> trans-Oct-2-enoyl-[acp] + NADH + H+ (R04958, EC 1.3.1.9). Catalysed by enoyl-[acyl-carrier protein] reductase I: fabI_1, fabI_2, fabI_3. Alternatively: Octanoyl-[acp] + NADP+ <=> trans-Oct-2-enoyl-[acp] + NADPH + H+ (R04959, EC 1.3.1.10, 1.3.1.104). Catalysed by enoyl-[acyl-carrier protein] reductase I: fabI_1, fabI_2, fabI_3; enoyl-[acyl-carrier protein] reductase III: fabL.
Step 13: Octanoyl-[acp] + Malonyl-[acyl-carrier protein] => 3-Oxodecanoyl-[acp]. Octanoyl-[acp] + Malonyl-[acyl-carrier protein] <=> 3-Oxodecanoyl-[acp] + CO2 + Acyl-carrier protein (R04960, EC 2.3.1.179, 2.3.1.41). Catalysed by 3-oxoacyl-[acyl-carrier-protein] synthase I: fabFc, fabFn; 3-oxoacyl-[acyl-carrier-protein] synthase II: ppsE, fabB_1, fabB_2.
Step 14: 3-Oxodecanoyl-[acp] => (3R)-3-Hydroxydecanoyl-[acyl-carrier protein]. (3R)-3-Hydroxydecanoyl-[acyl-carrier protein] + NADP+ <=> 3-Oxodecanoyl-[acp] + NADPH (R04534, EC 1.1.1.100). Catalysed by 3-oxoacyl-[acyl-carrier protein] reductase: fabG_7, fabG_8, fabG_9.
Step 15: (3R)-3-Hydroxydecanoyl-[acyl-carrier protein] => trans-Dec-2-enoyl-[acp]. (3R)-3-Hydroxydecanoyl-[acyl-carrier protein] <=> trans-Dec-2-enoyl-[acp] + H2O (R04535, EC 4.2.1.59). Catalysed by 3-hydroxyacyl-[acyl-carrier-protein] dehydratase: fabZ.
Step 16: trans-Dec-2-enoyl-[acp] => Decanoyl-[acp]. Decanoyl-[acp] + NAD+ <=> trans-Dec-2-enoyl-[acp] + NADH + H+ (R04961, EC 1.3.1.9). Catalysed by enoyl-[acyl-carrier protein] reductase I: fabI_1, fabI_2, fabI_3. Alternatively: Decanoyl-[acp] + NADP+ <=> trans-Dec-2-enoyl-[acp] + NADPH + H+ (R04962, EC 1.3.1.10, 1.3.1.104). Catalysed by enoyl-[acyl-carrier protein] reductase I: fabI_1, fabI_2, fabI_3; enoyl-[acyl-carrier protein] reductase III: fabL.
Step 17: Decanoyl-[acp] + Malonyl-[acyl-carrier protein] => 3-Oxododecanoyl-[acp]. Decanoyl-[acp] + Malonyl-[acyl-carrier protein] <=> 3-Oxododecanoyl-[acp] + CO2 + Acyl-carrier protein (R04963, EC 2.3.1.179, 2.3.1.41). Catalysed by 3-oxoacyl-[acyl-carrier-protein] synthase I: fabFc, fabFn; 3-oxoacyl-[acyl-carrier-protein] synthase II: ppsE, fabB_1, fabB_2.
Step 18: 3-Oxododecanoyl-[acp] => (3R)-3-Hydroxydodecanoyl-[acyl-carrier protein]. (3R)-3-Hydroxydodecanoyl-[acyl-carrier protein] + NADP+ <=> 3-Oxododecanoyl-[acp] + NADPH + H+ (R04964, EC 1.1.1.100). Catalysed by 3-oxoacyl-[acyl-carrier protein] reductase: fabG_7, fabG_8, fabG_9.
Step 19: (3R)-3-Hydroxydodecanoyl-[acyl-carrier protein] => trans-Dodec-2-enoyl-[acp]. (3R)-3-Hydroxydodecanoyl-[acyl-carrier protein] <=> trans-Dodec-2-enoyl-[acp] + H2O (R04965, EC 4.2.1.59). Catalysed by 3-hydroxyacyl-[acyl-carrier-protein] dehydratase: fabZ.
Step 20: trans-Dodec-2-enoyl-[acp] => Dodecanoyl-[acyl-carrier protein]. Dodecanoyl-[acyl-carrier protein] + NAD+ <=> trans-Dodec-2-enoyl-[acp] + NADH + H+ (R04724, EC 1.3.1.9). Catalysed by enoyl-[acyl-carrier protein] reductase I: fabI_1, fabI_2, fabI_3. Alternatively: Dodecanoyl-[acyl-carrier protein] + NADP+ <=> trans-Dodec-2-enoyl-[acp] + NADPH + H+ (R04725, EC 1.3.1.10, 1.3.1.104). Catalysed by enoyl-[acyl-carrier protein] reductase I: fabI_1, fabI_2, fabI_3; enoyl-[acyl-carrier protein] reductase III: fabL.
Step 21: Dodecanoyl-[acyl-carrier protein] + Malonyl-[acyl-carrier protein] => 3-Oxotetradecanoyl-[acp]. Dodecanoyl-[acyl-carrier protein] + Malonyl-[acyl-carrier protein] <=> 3-Oxotetradecanoyl-[acp] + CO2 + Acyl-carrier protein (R04726, EC 2.3.1.179, 2.3.1.41). Catalysed by 3-oxoacyl-[acyl-carrier-protein] synthase I: fabFc, fabFn; 3-oxoacyl-[acyl-carrier-protein] synthase II: ppsE, fabB_1, fabB_2.
Step 22: 3-Oxotetradecanoyl-[acp] => (3R)-3-Hydroxytetradecanoyl-[acyl-carrier protein]. (3R)-3-Hydroxytetradecanoyl-[acyl-carrier protein] + NADP+ <=> 3-Oxotetradecanoyl-[acp] + NADPH + H+ (R04566, EC 1.1.1.100). Catalysed by 3-oxoacyl-[acyl-carrier protein] reductase: fabG_7, fabG_8, fabG_9.
Step 23: (3R)-3-Hydroxytetradecanoyl-[acyl-carrier protein] => trans-Tetradec-2-enoyl-[acp]. (3R)-3-Hydroxytetradecanoyl-[acyl-carrier protein] <=> trans-Tetradec-2-enoyl-[acp] + H2O (R04568, EC 4.2.1.59). Catalysed by 3-hydroxyacyl-[acyl-carrier-protein] dehydratase: fabZ.
Step 24: trans-Tetradec-2-enoyl-[acp] => Tetradecanoyl-[acp]. Tetradecanoyl-[acp] + NAD+ <=> trans-Tetradec-2-enoyl-[acp] + NADH + H+ (R04966, EC 1.3.1.9). Catalysed by enoyl-[acyl-carrier protein] reductase I: fabI_1, fabI_2, fabI_3. Alternatively: Tetradecanoyl-[acp] + NADP+ <=> trans-Tetradec-2-enoyl-[acp] + NADPH + H+ (R04967, EC 1.3.1.10, 1.3.1.104). Catalysed by enoyl-[acyl-carrier protein] reductase I: fabI_1, fabI_2, fabI_3; enoyl-[acyl-carrier protein] reductase III: fabL.
Step 25: Tetradecanoyl-[acp] + Malonyl-[acyl-carrier protein] => 3-Oxohexadecanoyl-[acp]. Tetradecanoyl-[acp] + Malonyl-[acyl-carrier protein] <=> 3-Oxohexadecanoyl-[acp] + CO2 + Acyl-carrier protein (R04968, EC 2.3.1.179, 2.3.1.41). Catalysed by 3-oxoacyl-[acyl-carrier-protein] synthase I: fabFc, fabFn; 3-oxoacyl-[acyl-carrier-protein] synthase II: ppsE, fabB_1, fabB_2.
Step 26: 3-Oxohexadecanoyl-[acp] => (3R)-3-Hydroxypalmitoyl-[acyl-carrier protein]. (3R)-3-Hydroxypalmitoyl-[acyl-carrier protein] + NADP+ <=> 3-Oxohexadecanoyl-[acp] + NADPH + H+ (R04543, EC 1.1.1.100). Catalysed by 3-oxoacyl-[acyl-carrier protein] reductase: fabG_7, fabG_8, fabG_9.
Step 27: (3R)-3-Hydroxypalmitoyl-[acyl-carrier protein] => trans-Hexadec-2-enoyl-[acp]. (3R)-3-Hydroxypalmitoyl-[acyl-carrier protein] <=> trans-Hexadec-2-enoyl-[acp] + H2O (R04544, EC 4.2.1.59). Catalysed by 3-hydroxyacyl-[acyl-carrier-protein] dehydratase: fabZ.
Step 28: trans-Hexadec-2-enoyl-[acp] => Hexadecanoyl-[acp]. Hexadecanoyl-[acp] + NAD+ <=> trans-Hexadec-2-enoyl-[acp] + NADH + H+ (R04969, EC 1.3.1.9). Catalysed by enoyl-[acyl-carrier protein] reductase I: fabI_1, fabI_2, fabI_3. Alternatively: Hexadecanoyl-[acp] + NADP+ <=> trans-Hexadec-2-enoyl-[acp] + NADPH + H+ (R04970, EC 1.3.1.10, 1.3.1.104). Catalysed by enoyl-[acyl-carrier protein] reductase I: fabI_1, fabI_2, fabI_3; enoyl-[acyl-carrier protein] reductase III: fabL.

beta-Oxidation (module M00087, complete in this genome)
Step 1: Palmitoyl-CoA => trans-Hexadec-2-enoyl-CoA. Palmitoyl-CoA + FAD <=> trans-Hexadec-2-enoyl-CoA + FADH2 (R01279, EC 1.3.99.-). Catalysed by acyl-CoA dehydrogenase: caiA_2 (SAMEA4504053_0618), yafH (SAMEA4504053_1911).
Step 2: trans-Hexadec-2-enoyl-CoA <=> (S)-3-Hydroxyhexadecanoyl-CoA. (S)-3-Hydroxyhexadecanoyl-CoA <=> trans-Hexadec-2-enoyl-CoA + H2O (R04738, EC 4.2.1.17). Catalysed by 3-hydroxyacyl-CoA dehydrogenase / enoyl-CoA hydratase / 3-hydroxybutyryl-CoA epimerase: yfcX (SAMEA4504053_1824).
Step 3: (S)-3-Hydroxyhexadecanoyl-CoA <=> 3-Oxopalmitoyl-CoA. (S)-3-Hydroxyhexadecanoyl-CoA + NAD+ <=> 3-Oxopalmitoyl-CoA + NADH + H+ (R04737, EC 1.1.1.35). Catalysed by 3-hydroxyacyl-CoA dehydrogenase / enoyl-CoA hydratase / 3-hydroxybutyryl-CoA epimerase: yfcX; 3-hydroxyacyl-CoA dehydrogenase: SAMEA4504053_1529.
Step 4: 3-Oxopalmitoyl-CoA <=> Tetradecanoyl-CoA + Acetyl-CoA. Tetradecanoyl-CoA + Acetyl-CoA <=> CoA + 3-Oxopalmitoyl-CoA (R03991, EC 2.3.1.16). Catalysed by acetyl-CoA acyltransferase: pcaF_1 (SAMEA4504053_1530).
Step 5: Tetradecanoyl-CoA => trans-Tetradec-2-enoyl-CoA. Tetradecanoyl-CoA + FAD <=> trans-Tetradec-2-enoyl-CoA + FADH2 (R03990, EC 1.3.99.-). Catalysed by acyl-CoA dehydrogenase: caiA_2, yafH.
Step 6: trans-Tetradec-2-enoyl-CoA <=> (S)-3-Hydroxytetradecanoyl-CoA. (S)-3-Hydroxytetradecanoyl-CoA <=> trans-Tetradec-2-enoyl-CoA + H2O (R04740, EC 4.2.1.17). Catalysed by 3-hydroxyacyl-CoA dehydrogenase / enoyl-CoA hydratase / 3-hydroxybutyryl-CoA epimerase: yfcX.
Step 7: (S)-3-Hydroxytetradecanoyl-CoA <=> 3-Oxotetradecanoyl-CoA. (S)-3-Hydroxytetradecanoyl-CoA + NAD+ <=> 3-Oxotetradecanoyl-CoA + NADH (R04739, EC 1.1.1.35). Catalysed by 3-hydroxyacyl-CoA dehydrogenase / enoyl-CoA hydratase / 3-hydroxybutyryl-CoA epimerase: yfcX; 3-hydroxyacyl-CoA dehydrogenase: SAMEA4504053_1529.
Step 8: 3-Oxotetradecanoyl-CoA <=> Lauroyl-CoA + Acetyl-CoA. Lauroyl-CoA + Acetyl-CoA <=> CoA + 3-Oxotetradecanoyl-CoA (R03858, EC 2.3.1.16). Catalysed by acetyl-CoA acyltransferase: pcaF_1.
Step 9: Lauroyl-CoA => 2-trans-Dodecenoyl-CoA. Lauroyl-CoA + FAD <=> 2-trans-Dodecenoyl-CoA + FADH2 (R03857, EC 1.3.99.-). Catalysed by acyl-CoA dehydrogenase: caiA_2, yafH.
Step 10: 2-trans-Dodecenoyl-CoA <=> (S)-3-Hydroxydodecanoyl-CoA. (S)-3-Hydroxydodecanoyl-CoA <=> 2-trans-Dodecenoyl-CoA + H2O (R04170, EC 4.2.1.17). Catalysed by 3-hydroxyacyl-CoA dehydrogenase / enoyl-CoA hydratase / 3-hydroxybutyryl-CoA epimerase: yfcX.
Step 11: (S)-3-Hydroxydodecanoyl-CoA <=> 3-Oxododecanoyl-CoA. (S)-3-Hydroxydodecanoyl-CoA + NAD+ <=> 3-Oxododecanoyl-CoA + NADH + H+ (R04741, EC 1.1.1.35). Catalysed by 3-hydroxyacyl-CoA dehydrogenase / enoyl-CoA hydratase / 3-hydroxybutyryl-CoA epimerase: yfcX; 3-hydroxyacyl-CoA dehydrogenase: SAMEA4504053_1529.
Step 12: 3-Oxododecanoyl-CoA <=> Decanoyl-CoA + Acetyl-CoA. Decanoyl-CoA + Acetyl-CoA <=> CoA + 3-Oxododecanoyl-CoA (R04742, EC 2.3.1.16). Catalysed by acetyl-CoA acyltransferase: pcaF_1.
Step 13: Decanoyl-CoA => trans-Dec-2-enoyl-CoA. Decanoyl-CoA + FAD <=> trans-Dec-2-enoyl-CoA + FADH2 (R04754, EC 1.3.99.-). Catalysed by acyl-CoA dehydrogenase: caiA_2, yafH.
Step 14: trans-Dec-2-enoyl-CoA <=> (S)-Hydroxydecanoyl-CoA. (S)-Hydroxydecanoyl-CoA <=> trans-Dec-2-enoyl-CoA + H2O (R04744, EC 4.2.1.17). Catalysed by 3-hydroxyacyl-CoA dehydrogenase / enoyl-CoA hydratase / 3-hydroxybutyryl-CoA epimerase: yfcX.
Step 15: (S)-Hydroxydecanoyl-CoA <=> 3-Oxodecanoyl-CoA. (S)-Hydroxydecanoyl-CoA + NAD+ <=> 3-Oxodecanoyl-CoA + NADH + H+ (R04743, EC 1.1.1.35). Catalysed by 3-hydroxyacyl-CoA dehydrogenase: SAMEA4504053_1529.
Step 16: 3-Oxodecanoyl-CoA <=> Octanoyl-CoA + Acetyl-CoA. Octanoyl-CoA + Acetyl-CoA <=> CoA + 3-Oxodecanoyl-CoA (R03778, EC 2.3.1.16). Catalysed by acetyl-CoA acyltransferase: pcaF_1.
Step 17: Octanoyl-CoA => trans-Oct-2-enoyl-CoA. Octanoyl-CoA + FAD <=> trans-Oct-2-enoyl-CoA + FADH2 (R03777, EC 1.3.99.-). Catalysed by acyl-CoA dehydrogenase: caiA_2, yafH.
Step 18: trans-Oct-2-enoyl-CoA <=> (S)-3-Hydroxyoctanoyl-CoA. (S)-3-Hydroxyoctanoyl-CoA <=> trans-Oct-2-enoyl-CoA + H2O (R04746, EC 4.2.1.17). Catalysed by 3-hydroxyacyl-CoA dehydrogenase / enoyl-CoA hydratase / 3-hydroxybutyryl-CoA epimerase: yfcX.
Step 19: (S)-3-Hydroxyoctanoyl-CoA <=> 3-Oxooctanoyl-CoA. (S)-3-Hydroxyoctanoyl-CoA + NAD+ <=> 3-Oxooctanoyl-CoA + NADH + H+ (R04745, EC 1.1.1.35). Catalysed by 3-hydroxyacyl-CoA dehydrogenase / enoyl-CoA hydratase / 3-hydroxybutyryl-CoA epimerase: yfcX; 3-hydroxyacyl-CoA dehydrogenase: SAMEA4504053_1529.
Step 20: 3-Oxooctanoyl-CoA <=> Hexanoyl-CoA + Acetyl-CoA. Hexanoyl-CoA + Acetyl-CoA <=> CoA + 3-Oxooctanoyl-CoA (R04747, EC 2.3.1.16). Catalysed by acetyl-CoA acyltransferase: pcaF_1.
Step 21: Hexanoyl-CoA => trans-Hex-2-enoyl-CoA. Hexanoyl-CoA + FAD <=> trans-Hex-2-enoyl-CoA + FADH2 (R04751, EC 1.3.99.-). Catalysed by acyl-CoA dehydrogenase: caiA_2, yafH.
Step 22: trans-Hex-2-enoyl-CoA <=> (S)-Hydroxyhexanoyl-CoA. (S)-Hydroxyhexanoyl-CoA <=> trans-Hex-2-enoyl-CoA + H2O (R04749, EC 4.2.1.17). Catalysed by 3-hydroxyacyl-CoA dehydrogenase / enoyl-CoA hydratase / 3-hydroxybutyryl-CoA epimerase: yfcX.
Step 23: (S)-Hydroxyhexanoyl-CoA <=> 3-Oxohexanoyl-CoA. (S)-Hydroxyhexanoyl-CoA + NAD+ <=> 3-Oxohexanoyl-CoA + NADH + H+ (R04748, EC 1.1.1.35). Catalysed by 3-hydroxyacyl-CoA dehydrogenase / enoyl-CoA hydratase / 3-hydroxybutyryl-CoA epimerase: yfcX; 3-hydroxyacyl-CoA dehydrogenase: SAMEA4504053_1529.
Step 24: 3-Oxohexanoyl-CoA <=> Butanoyl-CoA + Acetyl-CoA. Acetyl-CoA + Butanoyl-CoA <=> CoA + 3-Oxohexanoyl-CoA (R01177, EC 2.3.1.16, 2.3.1.9). Catalysed by acetyl-CoA C-acetyltransferase: pcaF_2 (SAMEA4504053_1825), paaJ (SAMEA4504053_2017); acetyl-CoA acyltransferase: pcaF_1.
Step 25: Butanoyl-CoA <=> Crotonoyl-CoA. Butanoyl-CoA + FAD <=> FADH2 + Crotonoyl-CoA (R01175, EC 1.3.99.-). Catalysed by acyl-CoA dehydrogenase: caiA_2, yafH.
Step 26: Crotonoyl-CoA <=> (S)-3-Hydroxybutanoyl-CoA. (S)-3-Hydroxybutanoyl-CoA <=> Crotonoyl-CoA + H2O (R03026, EC 4.2.1.17). Catalysed by 3-hydroxyacyl-CoA dehydrogenase / enoyl-CoA hydratase / 3-hydroxybutyryl-CoA epimerase: yfcX.
Step 27: (S)-3-Hydroxybutanoyl-CoA <=> Acetoacetyl-CoA. (S)-3-Hydroxybutanoyl-CoA + NAD+ <=> Acetoacetyl-CoA + NADH + H+ (R01975, EC 1.1.1.35). Catalysed by 3-hydroxyacyl-CoA dehydrogenase / enoyl-CoA hydratase / 3-hydroxybutyryl-CoA epimerase: yfcX; 3-hydroxyacyl-CoA dehydrogenase: SAMEA4504053_1529.
Step 28: Acetoacetyl-CoA <=> Acetyl-CoA. 2 Acetyl-CoA <=> CoA + Acetoacetyl-CoA (R00238, EC 2.3.1.16, 2.3.1.9). Catalysed by acetyl-CoA C-acetyltransferase: pcaF_2, paaJ; acetyl-CoA acyltransferase: pcaF_1.

Fatty acid biosynthesis, initiation (module M00082, complete in this genome)
Step 1: Acetyl-CoA => Malonyl-CoA. ATP + Acetyl-CoA + HCO3- <=> ADP + Orthophosphate + Malonyl-CoA (R00742, EC 6.4.1.2). Catalysed by acetyl-CoA carboxylase, biotin carboxylase subunit: accC_1 (SAMEA4504053_0765); acetyl-CoA carboxylase carboxyl transferase subunit alpha: accA (SAMEA4504053_1113); acetyl-CoA carboxylase carboxyl transferase subunit beta: accD (SAMEA4504053_1518); acetyl-CoA carboxylase biotin carboxyl carrier protein: accB (SAMEA4504053_0766).
Step 2: Malonyl-CoA => Malonyl-[acyl-carrier protein]. Malonyl-CoA + Acyl-carrier protein <=> CoA + Malonyl-[acyl-carrier protein] (R01626, EC 2.3.1.39). Catalysed by [acyl-carrier-protein] S-malonyltransferase: fabD (SAMEA4504053_1567).
Step 3: From the substrate of step 1: Acetyl-CoA => Acetyl-[acyl-carrier protein]. Reaction R01624. No gene is listed for this step.
Step 4: Acetyl-[acyl-carrier protein] + Malonyl-[acyl-carrier protein] => Acetoacetyl-[acp]. Reaction R04355 (fabFc, fabFn, ppsE, fabB_1, fabB_2), as in step 1 of module M00083.
* Alternative to steps 3-4: Acetyl-CoA + Malonyl-[acyl-carrier protein] => Acetoacetyl-[acp]. Acetyl-CoA + Malonyl-[acyl-carrier protein] <=> Acetoacetyl-[acp] + CoA + CO2 (R10707, EC 2.3.1.180). Catalysed by 3-oxoacyl-[acyl-carrier-protein] synthase III: fabH_1 (SAMEA4504053_1566), fabH_2 (SAMEA4504053_2431), fabH_3 (SAMEA4504053_2436).

Further reactions
* Hexadecanoic acid => Palmitoyl-CoA. ATP + Hexadecanoic acid + CoA <=> AMP + Palmitoyl-CoA + Diphosphate (R01280, EC 6.2.1.3). Catalysed by long-chain-fatty-acid---CoA ligase: fadD (SAMEA4504053_1788), fAA1 (SAMEA4504053_2219), menE (SAMEA4504053_2434).
* Hexadecanoyl-[acp] => 3-Oxostearoyl-[acp]. Hexadecanoyl-[acp] + Malonyl-[acyl-carrier protein] <=> 3-Oxostearoyl-[acp] + Acyl-carrier protein + CO2 (R07762, EC 2.3.1.179, 2.3.1.41). Catalysed by 3-oxoacyl-[acyl-carrier-protein] synthase I: fabFc, fabFn; 3-oxoacyl-[acyl-carrier-protein] synthase II: ppsE, fabB_1, fabB_2.
* 3-Oxostearoyl-[acp] => (3R)-3-Hydroxyoctadecanoyl-[acyl-carrier protein]. 3-Oxostearoyl-[acp] + NADPH + H+ <=> (3R)-3-Hydroxyoctadecanoyl-[acyl-carrier protein] + NADP+ (R07763, EC 1.1.1.100). Catalysed by 3-oxoacyl-[acyl-carrier protein] reductase: fabG_7, fabG_8, fabG_9.
* (3R)-3-Hydroxyoctadecanoyl-[acyl-carrier protein] => (2E)-Octadecenoyl-[acp]. (3R)-3-Hydroxyoctadecanoyl-[acyl-carrier protein] <=> (2E)-Octadecenoyl-[acp] + H2O (R07764, EC 2.3.1.-, 4.2.1.-). Catalysed by 3-hydroxyacyl-[acyl-carrier-protein] dehydratase: fabZ.
* (2E)-Octadecenoyl-[acp] => Octadecanoyl-[acyl-carrier protein]. (2E)-Octadecenoyl-[acp] + NADH + H+ <=> Octadecanoyl-[acyl-carrier protein] + NAD+ (R07765, EC 1.3.1.9). Catalysed by enoyl-[acyl-carrier protein] reductase I: fabI_1, fabI_2, fabI_3.
* Links Stearoyl-CoA and Oleoyl-CoA. Stearoyl-CoA + 2 Ferrocytochrome b5 + Oxygen + 2 H+ <=> Oleoyl-CoA + 2 Ferricytochrome b5 + 2 H2O (R02222, EC 1.14.19.1). Catalysed by stearoyl-CoA desaturase (Delta-9 desaturase): SAMEA4504053_0117, SAMEA4504053_0881.

Modules complete in this genome
* beta-Oxidation, acyl-CoA synthesis (M00086)
* Fatty acid biosynthesis, initiation (M00082)
* Fatty acid biosynthesis, elongation (M00083)
* beta-Oxidation (M00087)
